# Cardiolipin Biosynthesis CL(8:0/12:0/15:0/19:0) (SMP0668055)

Organism: Rattus norvegicus
Category: Metabolite Pathway / Metabolic
Propagated by homology from SMP0227080

## Description
Cardiolipin (CL) is an important component of the inner mitochondrial membrane where it constitutes about 20% of the total lipid composition. It is essential for the optimal function of numerous enzymes that are involved in mitochondrial energy metabolism (Wikipedia). Cardiolipin biosynthesis occurs mainly in the mitochondria, but there also exists an alternative synthesis route for CDP-diacylglycerol that takes place in the endoplasmic reticulum. This second route may supplement this pathway. All membrane-localized enzymes are coloured dark green in the image. First, dihydroxyacetone phosphate (or glycerone phosphate) from glycolysis is used by the cytosolic enzyme glycerol-3-phosphate dehydrogenase [NAD(+)] to synthesize sn-glycerol 3-phosphate. Second, the mitochondrial outer membrane enzyme glycerol-3-phosphate acyltransferase esterifies an acyl-group to the sn-1 position of sn-glycerol 3-phosphate to form 1-acyl-sn-glycerol 3-phosphate (lysophosphatidic acid or LPA). Third, the enzyme 1-acyl-sn-glycerol-3-phosphate acyltransferase converts LPA into phosphatidic acid (PA or 1,2-diacyl-sn-glycerol 3-phosphate) by esterifying an acyl-group to the sn-2 position of the glycerol backbone. PA is then transferred to the inner mitochondrial membrane to continue cardiolipin synthesis. Fourth, magnesium-dependent phosphatidate cytidylyltransferase catalyzes the conversion of PA into CDP-diacylglycerol. Fifth, CDP-diacylglycerol--glycerol-3-phosphate 3-phosphatidyltransferase synthesizes phosphatidylglycerophosphate (PGP). Sixth, phosphatidylglycerophosphatase and protein-tyrosine phosphatase dephosphorylates PGP to form phosphatidylglycerol (PG). Last, cardiolipin synthase catalyzes the synthesis of cardiolipin by transferring a phosphatidyl group from a second CDP-diacylglycerol to PG. It requires a divalent metal cation cofactor.

## References
PMID 15057822, PMID 22673903, PMID 15489334, PMID 15632090